One subsystem of AGORA2 Escherichia coli 2872800, a genome-scale metabolic model of Escherichia coli 2872800, version 2.01: 8 reactions and 20 genes.

1. Aminobutyraldehyde Dehydrogenase, EC 1.2.1.-, 1.2.1.19, 1.2.1.3
   4-Aminobutanal + Water + Nicotinamide adenine dinucleotide → 4-Aminobutanoate + 2 proton + Nicotinamide adenine dinucleotide - reduced  (cytosol)
   Genes: (WP_000153502.1 or WP_000115948.1 or WP_000183978.1 or WP_001075711.1) or EC2872800_RS13370 or (EC2872800_RS04750 or WP_000799956.1 or WP_001289162.1) or EC2872800_RS13995

2. 4-Aminobutyraldehyde:nad[c]+ oxidoreductase, EC 1.2.1.3
   4-Aminobutanal + Water + Nicotinamide adenine dinucleotide phosphate ⇌ 4-Aminobutanoate + 2 proton + Nicotinamide adenine dinucleotide phosphate - reduced  (cytosol)
   Genes: WP_001075711.1 or WP_000153502.1 or WP_000115948.1 or WP_000183978.1

3. Aspartate 1-Decarboxylase, EC 4.1.1.11, 4.1.1.15
   L-aspartate + proton → beta-alanine + Carbon dioxide  (cytosol)
   Genes: 1116034.3.297.peg

4. beta-Alanyl-N(pai)-methyl-L-histidine hydrolase
   Anserine + Water ⇌ 3-Methylhistidine + beta-alanine  (cytosol)
   Genes: WP_000444561.1

5. N-(D-1-carboxyethyl)-beta-alanine:NAD+ oxidoreductase(beta-alanine-forming)
   beta-Alanopine + Water + Nicotinamide adenine dinucleotide ⇌ beta-alanine + proton + Nicotinamide adenine dinucleotide - reduced + Pyruvate  (cytosol)
   Genes: EC2872800_RS26500 or WP_000624375.1 or EC2872800_RS22345 or EC2872800_RS23185

6. N-Acetyl-beta-alanine amidohydrolase
   Water + N-Acetyl-beta-alanine ⇌ Acetate + beta-alanine  (cytosol)
   Genes: WP_000271155.1 or WP_001324786.1 or EC2872800_RS19105

7. beta-Alanyl-CoA cmmonia-lyase
   beta-Alanyl-CoA ⇌ proton + Ammonium + acryloyl-CoA(4-)  (cytosol)
   Genes: EC2872800_RS02285 or WP_001230081.1

8. Beta-Aminopropion Aldehyde:NAD+ Oxidoreductase
   beta-Aminopropion aldehyde + Water + Nicotinamide adenine dinucleotide → beta-alanine + 2 proton + Nicotinamide adenine dinucleotide - reduced  (cytosol)
   Genes: (WP_000183978.1 or WP_000153502.1 or WP_000115948.1 or WP_001075711.1) or EC2872800_RS13995

Subsystem: Beta-alanine metabolism